Starch and sucrose metabolism in Borrelia afzelii (strain PKo)
Subsystem of Path2Models BMID000000141021, a genome-scale metabolic model of Borrelia afzelii (strain PKo). It holds 6 reactions and 6 genes.
The model assigns no subsystems; reactions are grouped by the KEGG pathway of their KEGG reaction, so a group may be only a fragment of its pathway. Arrows are two-way because the pipeline did not curate directions.

1. alpha-D-Glucose 6-phosphate ketol-isomerase (MNXR35757_i), EC 5.3.1.9
   beta-D-fructofuranose 6-phosphate(2-) <-> alpha-D-glucose 6-phosphate(2-)  (intracellular)
   Genes: BAPKO_0774

2. UTP:alpha-D-glucose-1-phosphate uridylyltransferase (MNXR37123_i), EC 2.7.7.9
   H(+) + diphosphate(3-) + UDP-D-glucose(2-) <-> H(+) + UTP (3-) + alpha-D-glucose 1-phosphate(2-)  (intracellular)
   Genes: BAPKO_0214

3. R02780 (MNXR15148_i), EC 2.7.1.69
   2 H(+) + alpha,alpha-trehalose 6-phosphate(2-) + Protein histidine <-> alpha,alpha-trehalose + Protein N(pi)-phospho-L-histidine  (intracellular)
   Genes: BAPKO_0588

4. Protein-N(pai)-phosphohistidine:sugar N(pai)-phosphotransferase (MNXR15560_i), EC 2.7.1.69
   2 H(+) + maltose 6'-phosphate(2-) + Protein histidine <-> maltose + Protein N(pi)-phospho-L-histidine  (intracellular)
   Genes: BAPKO_0117 or BAPKO_0588 or BAPKO_5027

5. 1,4-alpha-D-Glucan:1,4-alpha-D-glucan 4-alpha-D-glycosyltransferase (MNXR59801_i), EC 2.4.1.25
   maltose <-> D-glucopyranose + linear maltodextrin  (intracellular)
   Genes: BAPKO_0167

6. maltose glucohydrolase (MNXR14508_i), EC 3.2.1.20
   maltose + H2O <-> 2 alpha-D-glucose  (intracellular)
   Genes: BAPKO_0167